One subsystem of output_pathwaytools_HS (PaulineGHG/aucomana), a genome-scale metabolic model of an organism or community that the file does not name: 3 reactions and 4 genes.

1. 1-deoxy-D-xylulose-5-phosphate synthase
   H+ + pyruvate + D-glyceraldehyde 3-phosphate -> 1-deoxy-D-xylulose 5-phosphate + CO2  (cytosol)
   Genes: EcHS_A0491

2. cysteine desulfurase, catalytic subunit CsdA
   an [L-cysteine desulfurase]-S-sulfanyl-L-cysteine + a [ThiI sulfur-carrier protein]-L-cysteine -> an [L-cysteine desulfurase]-L-cysteine + a [ThiI sulfur-carrier protein]-S-sulfanyl-L-cysteine  (cytosol)
   Genes: (EcHS_A2954) or (EcHS_A2681) or (EcHS_A1761)

3. cysteine desulfurase, catalytic subunit CsdA
   L-cysteine + an [L-cysteine desulfurase]-L-cysteine -> L-alanine + an [L-cysteine desulfurase]-S-sulfanyl-L-cysteine  (cytosol)
   Genes: (EcHS_A2954) or (EcHS_A2681) or (EcHS_A1761)

Subsystem: thiazole component of thiamine diphosphate biosynthesis I